Phospholipid Biosynthesis CL(12:0/14:1(11Z)/18:0/24:1(9Z)) (PW757976)

Organism: Escherichia coli
Category: Metabolic

Description
Phospholipids are membrane components in E. coli. The major phospholipids of E. coli are phosphatidylethanolamine, phosphatidylglycerol and cardiolipin. All phospholipids contain sn-glycerol-3-phosphate esterified with fatty acids at the sn-1 and sn-2 positions. The reaction starts from a glycerone phosphate (dihydroxyacetone phosphate) produced in glycolysis. The glycerone phosphate is transformed to a sn-glycerol 3-phosphate (glycerol 3 phosphate) by NADPH driven glycerol-3-phosphate dehydrogenase. Sn-glycerol 3-phosphate is transformed to a 1-acyl-sn-glycerol 3-phosphate(1-oleyl-2-lyso-phosphatidate , 1-palmitoylglycerol 3-phosphate , 1-stearoyl-sn-glycerol 3-phosphate). This can be achieve by a sn-glycerol-3-phosphate 1-0-acyltransferase that interacts either with a long-chain acyl-CoA or with an acyl-[acp]. The 1-acyl-sn-glycerol 3-phosphate is transformed into a 1,2-diacyl-sn-glycerol 3-phosphate through a 1-acylglycerol-3-phosphate O-acyltransferase. This compound is then converted into a CPD-diacylglycerol through a CTP (phosphatidate cytididyltransferase. CPD-diacylglycerol can be transformed either to a L-1-phosphatidylserine or a L-1-phosphatidylglycerol-phosphate through a phosphatidylserine synthase or a phosphatidylglycerophosphate synthase respectively. The L-1-phosphatidylserine transforms into L-1-phosphatidylethanolamine through a phosphatidylserine decarboxylase, o the other hand L-1-phosphatidylglycerol-phosphate gets transformed into a L-1-phosphatidyl-glycerol through a phosphatidylglycerophosphatase. These 2 products combines produce a cardiolipin and a ethanolamine. The L-1 phosphatidyl-glycerol can also interact with cardiolipin synthase resulting in a glycerol and a cardiolipin.

References
PMID 26443744